Microbial metabolism in diverse environments - Prodigiosinella confusarubida ATCC 39006 (part 2 of 2)
KEGG pathway sera01120
Organism: Prodigiosinella confusarubida ATCC 39006 (Prokaryotes > Bacteria > Enterobacteria > Prodigiosinella)
Derived from the reference map by orthology, which does not show that the pathway is active here.

## Further reactions
- 3-Phospho-D-glycerate <=> 3-Phosphonooxypyruvate. 3-Phospho-D-glycerate + NAD+ <=> 3-Phosphonooxypyruvate + NADH + H+ (R01513, EC 1.1.1.95). Catalysed by D-3-phosphoglycerate dehydrogenase / 2-oxoglutarate reductase: Ser39006_005745, Ser39006_006325, Ser39006_019590.
- Glycerone phosphate <=> Methylglyoxal. Glycerone phosphate <=> Methylglyoxal + Orthophosphate (R01016, EC 4.2.3.3). Catalysed by methylglyoxal synthase: Ser39006_009525.
- D-Ribose 5-phosphate <=> 5-Phospho-alpha-D-ribose 1-diphosphate. ATP + D-Ribose 5-phosphate <=> AMP + 5-Phospho-alpha-D-ribose 1-diphosphate (R01049, EC 2.7.6.1). Catalysed by ribose-phosphate pyrophosphokinase: Ser39006_013310.
- D-Lysine <=> 6-Amino-2-oxohexanoate. D-Lysine + 2-Oxo acid <=> 6-Amino-2-oxohexanoate + D-Amino acid (R02851, EC 2.6.1.21). Catalysed by D-alanine transaminase: Ser39006_009980.
- L-Serine <=> O-Acetyl-L-serine. L-Serine + Acetyl-CoA <=> O-Acetyl-L-serine + CoA (R00586, EC 2.3.1.30). Catalysed by serine O-acetyltransferase: Ser39006_001890.
- L-Serine <=> 5,10-Methylenetetrahydromethanopterin. L-Serine + 5,6,7,8-Tetrahydromethanopterin <=> 5,10-Methylenetetrahydromethanopterin + Glycine + H2O (R09099, EC 2.1.2.1). Catalysed by glycine hydroxymethyltransferase: Ser39006_009010, Ser39006_013560.
- 2-Phospho-D-glycerate <=> 3-Phospho-D-glycerate (R01518, EC 5.4.2.11). Catalysed by 2,3-bisphosphoglycerate-dependent phosphoglycerate mutase: Ser39006_017960; 2,3-bisphosphoglycerate-dependent phosphoglycerate mutase: Ser39006_005775.
- alpha-D-Glucose 6-phosphate <=> beta-D-Fructose 6-phosphate (R02740, EC 5.3.1.9). Catalysed by glucose-6-phosphate isomerase: Ser39006_005620.
- 4-Maleylacetoacetate <=> 4-Fumarylacetoacetate (R03181, EC 5.2.1.2). Catalysed by maleylacetoacetate isomerase: maiA (Ser39006_000200).
- 2,5-Dihydroxybenzoate <=> Maleylpyruvate. 2,5-Dihydroxybenzoate + Oxygen <=> Maleylpyruvate (R02656, EC 1.13.11.4). Catalysed by gentisate 1,2-dioxygenase: gtdA (Ser39006_000210).
- 3-Fumarylpyruvate <=> Fumarate + Pyruvate. 3-Fumarylpyruvate + H2O <=> Fumarate + Pyruvate (R01085, EC 3.7.1.20). Catalysed by fumarylpyruvate hydrolase: Ser39006_000205.
- 4-Hydroxybenzoate <=> Phenol. 4-Hydroxybenzoate <=> Phenol + CO2 (R01238, EC 4.1.1.61). Catalysed by vanillate/4-hydroxybenzoate decarboxylase subunit C: Ser39006_020465; flavin prenyltransferase: Ser39006_010340, Ser39006_020470; vanillate/4-hydroxybenzoate decarboxylase subunit D: Ser39006_020460.
- Phenol <=> Catechol. Phenol + Oxygen + NADPH + H+ <=> Catechol + NADP+ + H2O (R00815, EC 1.14.13.7). Catalysed by phenol 2-monooxygenase (NADPH): Ser39006_020420.
- Formate <=> CO2. Formate + NAD+ <=> H+ + CO2 + NADH (R00519, EC 1.17.1.9). Catalysed by formate dehydrogenase major subunit: fdnG (Ser39006_010700); formate dehydrogenase iron-sulfur subunit: fdxH (Ser39006_010705); formate dehydrogenase subunit gamma: Ser39006_010710.
- S-(Hydroxymethyl)glutathione <=> S-Formylglutathione. S-(Hydroxymethyl)glutathione + NAD+ <=> S-Formylglutathione + NADH + H+ (R06983, EC 1.1.1.284). Catalysed by S-(hydroxymethyl)glutathione dehydrogenase / alcohol dehydrogenase: Ser39006_016060.
- S-Formylglutathione <=> Formate. S-Formylglutathione + H2O <=> Formate + Glutathione (R00527, EC 3.1.2.12). Catalysed by S-formylglutathione hydrolase: fghA (Ser39006_016065).
- 3-Cresol <=> 2,3-Dihydroxytoluene. 3-Cresol + Oxygen + NADPH + H+ <=> 2,3-Dihydroxytoluene + NADP+ + H2O (R03566, EC 1.14.13.7). Catalysed by phenol 2-monooxygenase (NADPH): Ser39006_020420.
- D-Gluconic acid <=> 6-Phospho-D-gluconate. ATP + D-Gluconic acid <=> ADP + 6-Phospho-D-gluconate (R01737, EC 2.7.1.12). Catalysed by gluconokinase: idnK (Ser39006_004040), idnK (Ser39006_004190).
- D-Gluconic acid <=> 2-Keto-D-gluconic acid. D-Gluconic acid + NADP+ <=> 2-Keto-D-gluconic acid + NADPH + H+ (R01739, EC 1.1.1.215). Catalysed by glyoxylate/hydroxypyruvate/2-ketogluconate reductase: Ser39006_001525.
- 2-Dehydro-3-deoxy-D-gluconate <=> (4S)-4,6-Dihydroxy-2,5-dioxohexanoate. 2-Dehydro-3-deoxy-D-gluconate + NAD+ <=> (4S)-4,6-Dihydroxy-2,5-dioxohexanoate + NADH + H+ (R01542, EC 1.1.1.127). Catalysed by 2-dehydro-3-deoxy-D-gluconate 5-dehydrogenase: kduD (Ser39006_014585).
- L-Aspartate 4-semialdehyde <=> (2S,4S)-4-Hydroxy-2,3,4,5-tetrahydrodipicolinate. L-Aspartate 4-semialdehyde + Pyruvate <=> (2S,4S)-4-Hydroxy-2,3,4,5-tetrahydrodipicolinate + H2O (R10147, EC 4.3.3.7). Catalysed by 4-hydroxy-tetrahydrodipicolinate synthase: Ser39006_003025, Ser39006_006330, Ser39006_017610, Ser39006_018535.
- 3-Hydroxypimeloyl-CoA <=> 3-Oxopimeloyl-CoA. 3-Hydroxypimeloyl-CoA + NAD+ <=> 3-Oxopimeloyl-CoA + NADH + H+ (R05305, EC 1.1.1.35). Catalysed by 3-hydroxyacyl-CoA dehydrogenase / enoyl-CoA hydratase / 3-hydroxybutyryl-CoA epimerase: Ser39006_010210; 3-hydroxyacyl-CoA dehydrogenase / enoyl-CoA hydratase / 3-hydroxybutyryl-CoA epimerase / enoyl-CoA isomerase: Ser39006_000965.
- 3-Oxopimeloyl-CoA <=> Glutaryl-CoA. 3-Oxopimeloyl-CoA + CoA <=> Glutaryl-CoA + Acetyl-CoA (R05586, EC 2.3.1.16). Catalysed by acetyl-CoA acyltransferase: Ser39006_000970, Ser39006_010205.
- 5-Hydroxyisourate <=> 5-Hydroxy-2-oxo-4-ureido-2,5-dihydro-1H-imidazole-5-carboxylate. 5-Hydroxyisourate + H2O <=> 5-Hydroxy-2-oxo-4-ureido-2,5-dihydro-1H-imidazole-5-carboxylate (R06601, EC 3.5.2.17). Catalysed by 5-hydroxyisourate hydrolase: uraH (Ser39006_006785).
- 5-Hydroxy-2-oxo-4-ureido-2,5-dihydro-1H-imidazole-5-carboxylate <=> (S)-Allantoin. 5-Hydroxy-2-oxo-4-ureido-2,5-dihydro-1H-imidazole-5-carboxylate <=> (S)-Allantoin + CO2 (R06604, EC 4.1.1.97). Catalysed by 2-oxo-4-hydroxy-4-carboxy-5-ureidoimidazoline decarboxylase: uraD (Ser39006_006790).
- (S)-Allantoin <=> Allantoate. (S)-Allantoin + H2O <=> Allantoate (R02425, EC 3.5.2.5). Catalysed by allantoinase: Ser39006_007540.
- Ammonia <=> L-Glutamine. ATP + L-Glutamate + Ammonia <=> ADP + Orthophosphate + L-Glutamine (R00253, EC 6.3.1.2). Catalysed by glutamine synthetase: glnA (Ser39006_002175).
- Allantoate <=> (S)-Ureidoglycine. Allantoate + H2O <=> (S)-Ureidoglycine + Ammonia + CO2 (R02423, EC 3.5.3.9). Catalysed by allantoate deiminase: Ser39006_007605.
- (S)-Allantoin <=> (R)(-)-Allantoin (R03925, EC 5.1.99.3). Catalysed by allantoin racemase: Ser39006_007535.
- Urate <=> 5-Hydroxyisourate. Urate + NADH + H+ + Oxygen <=> 5-Hydroxyisourate + NAD+ + H2O (R09514, EC 1.14.13.113). Catalysed by FAD-dependent urate hydroxylase: Ser39006_006810.
- Dimethyl sulfide <=> Dimethyl sulfoxide. Dimethyl sulfide + Menaquinone + H2O <=> Dimethyl sulfoxide + Menaquinol (R09501, EC 1.8.5.3). Catalysed by anaerobic dimethyl sulfoxide reductase subunit B: dmsB (Ser39006_015800); anaerobic dimethyl sulfoxide reductase subunit C: Ser39006_015795.
- Acrylic acid <=> Acrylamide. Acrylic acid + Ammonia <=> Acrylamide + H2O (R05551, EC 3.5.1.4). Catalysed by amidase: Ser39006_001185, Ser39006_007065.
- 3'-Phosphoadenylyl sulfate <=> Adenylyl sulfate. 3'-Phosphoadenylyl sulfate + H2O <=> Adenylyl sulfate + Orthophosphate (R00508, EC 3.1.3.7). Catalysed by 3'(2'), 5'-bisphosphate nucleotidase: Ser39006_007100.
- O-Succinyl-L-homoserine + Hydrogen sulfide <=> L-Homocysteine + Succinate (R01288, EC 2.5.1.48). Catalysed by cystathionine gamma-synthase: Ser39006_003585.
- Hydrogen sulfide <=> Sulfite. Sulfite + 3 NADH + 3 H+ <=> Hydrogen sulfide + 3 NAD+ + 3 H2O (R10146). Catalysed by anaerobic sulfite reductase subunit C: asrC; anaerobic sulfite reductase subunit A: Ser39006_022470; anaerobic sulfite reductase subunit B: Ser39006_022465.
- Nitrogen <=> Ammonia. 16 ATP + Nitrogen + 8 Reduced ferredoxin + 8 H+ + 16 H2O <=> 16 Orthophosphate + 16 ADP + 8 Oxidized ferredoxin + 2 Ammonia + Hydrogen (R05185, EC 1.18.6.1). Catalysed by nitrogenase molybdenum-iron protein alpha chain: nifD; nitrogenase iron protein NifH: nifH; nitrogenase molybdenum-iron protein beta chain: nifK.
- Thiosulfate <=> Sulfite. Thiosulfate + Cyanide ion <=> Sulfite + Thiocyanate (R01931, EC 2.8.1.1). Catalysed by thiosulfate/3-mercaptopyruvate sulfurtransferase: Ser39006_009105; thiosulfate sulfurtransferase: Ser39006_000715.
- Parapyruvate <=> Pyruvate. Parapyruvate <=> 2 Pyruvate (R00008, EC 4.1.3.17). Catalysed by 4-hydroxy-4-methyl-2-oxoglutarate aldolase: ligK (Ser39006_020445).
- Carbamoyl phosphate <=> Ammonia + CO2. ATP + Ammonia + HCO3- <=> ADP + Carbamoyl phosphate + H2O (R00150, EC 2.7.2.2). Catalysed by carbamate kinase: arcC (Ser39006_017000).
- D-Glucose 1-phosphate <=> UDP-glucose. UTP + D-Glucose 1-phosphate <=> Diphosphate + UDP-glucose (R00289, EC 2.7.7.9). Catalysed by UTP--glucose-1-phosphate uridylyltransferase: galU (Ser39006_013965), Ser39006_017850.
- UDP-glucose <=> UDP-glucuronate. UDP-glucose + H2O + 2 NAD+ <=> UDP-glucuronate + 2 NADH + 2 H+ (R00286, EC 1.1.1.22). Catalysed by UDPglucose 6-dehydrogenase: Ser39006_017855.
- 4-Carboxy-4-hydroxy-2-oxoadipate <=> Pyruvate + Oxaloacetate. 4-Carboxy-4-hydroxy-2-oxoadipate <=> Oxaloacetate + Pyruvate (R00350, EC 4.1.3.17). Catalysed by 4-hydroxy-4-methyl-2-oxoglutarate aldolase: ligK.
- O-Phospho-L-serine <=> L-Serine. O-Phospho-L-serine + H2O <=> L-Serine + Orthophosphate (R00582, EC 3.1.3.3). Catalysed by phosphoserine phosphatase: serB (Ser39006_022570).
- (R)-Lactate <=> Pyruvate. (R)-Lactate + NAD+ <=> Pyruvate + NADH + H+ (R00704, EC 1.1.1.28). Catalysed by D-lactate dehydrogenase (quinone): Ser39006_015435; D-lactate dehydrogenase: Ser39006_012510.
- Ethanol <=> Acetaldehyde. Ethanol + NAD+ <=> Acetaldehyde + NADH + H+ (R00754, EC 1.1.1.1). Catalysed by S-(hydroxymethyl)glutathione dehydrogenase / alcohol dehydrogenase: Ser39006_016060; acetaldehyde dehydrogenase / alcohol dehydrogenase: Ser39006_013955; alcohol dehydrogenase: Ser39006_016865.
- D-Fructose 1-phosphate <=> Glycerone phosphate. D-Fructose 1-phosphate <=> Glycerone phosphate + D-Glyceraldehyde (R02568, EC 4.1.2.13). Catalysed by fructose-bisphosphate aldolase, class II: Ser39006_000260, Ser39006_000265, Ser39006_005690.
- D-Glucose 1-phosphate <=> alpha-D-Glucose. D-Glucose 1-phosphate + H2O <=> alpha-D-Glucose + Orthophosphate (R00947, EC 3.1.3.10). Catalysed by glucose-1-phosphatase: Ser39006_010685; glucose-1-phosphatase: Ser39006_002165.
- alpha-D-Glucose <=> beta-D-Glucose (R01602, EC 5.1.3.3). Catalysed by aldose 1-epimerase: galM (Ser39006_017955).
- D-Glucono-1,5-lactone <=> D-Gluconic acid. D-Glucono-1,5-lactone + H2O <=> D-Gluconic acid (R01519, EC 3.1.1.17). Catalysed by gluconolactonase: Ser39006_005700.
- beta-D-Glucose <=> beta-D-Glucose 6-phosphate. ATP + beta-D-Glucose <=> ADP + beta-D-Glucose 6-phosphate (R01600, EC 2.7.1.2). Catalysed by glucokinase: Ser39006_001620.
- alpha-D-Glucose <=> alpha-D-Glucose 6-phosphate. ATP + alpha-D-Glucose <=> ADP + alpha-D-Glucose 6-phosphate (R01786, EC 2.7.1.2). Catalysed by glucokinase: Ser39006_001620.
- D-Glucose 1-phosphate <=> alpha-D-Glucose 6-phosphate (R00959, EC 5.4.2.2). Catalysed by phosphoglucomutase: Ser39006_018195.
- Butanal <=> Butanoyl-CoA. Butanal + CoA + NAD+ <=> Butanoyl-CoA + NADH + H+ (R01172, EC 1.2.1.10). Catalysed by acetaldehyde dehydrogenase / alcohol dehydrogenase: Ser39006_013955; acetaldehyde dehydrogenase: Ser39006_017375.
- myo-Inositol <=> 2,4,6/3,5-Pentahydroxycyclohexanone. myo-Inositol + NAD+ <=> 2,4,6/3,5-Pentahydroxycyclohexanone + NADH + H+ (R01183, EC 1.1.1.18). Catalysed by myo-inositol 2-dehydrogenase / D-chiro-inositol 1-dehydrogenase: iolG (Ser39006_021295).
- 2,4,6/3,5-Pentahydroxycyclohexanone <=> 3D-3,5/4-Trihydroxycyclohexane-1,2-dione. 2,4,6/3,5-Pentahydroxycyclohexanone <=> 3D-3,5/4-Trihydroxycyclohexane-1,2-dione + H2O (R02782, EC 4.2.1.44). Catalysed by inosose dehydratase: iolE (Ser39006_021265).
- 3D-3,5/4-Trihydroxycyclohexane-1,2-dione <=> 5-Deoxy-D-glucuronate. 3D-3,5/4-Trihydroxycyclohexane-1,2-dione + H2O <=> 5-Deoxy-D-glucuronate (R08603, EC 3.7.1.22). Catalysed by 3D-(3,5/4)-trihydroxycyclohexane-1,2-dione acylhydrolase (decyclizing): iolD (Ser39006_021300).
- 5-Deoxy-D-glucuronate <=> 2-Deoxy-5-keto-D-gluconic acid (R08503, EC 5.3.1.30). Catalysed by 5-deoxy-glucuronate isomerase: iolB (Ser39006_021260).
- 2-Deoxy-5-keto-D-gluconic acid <=> 2-Deoxy-5-keto-D-gluconic acid 6-phosphate. 2-Deoxy-5-keto-D-gluconic acid + ATP <=> 2-Deoxy-5-keto-D-gluconic acid 6-phosphate + ADP (R05661, EC 2.7.1.92). Catalysed by 5-dehydro-2-deoxygluconokinase: iolC (Ser39006_021270).
- Benzoyl phosphate <=> Benzoate. Benzoyl phosphate + H2O <=> Benzoate + Orthophosphate (R01421, EC 3.6.1.7). Catalysed by acylphosphatase: Ser39006_009540.
- D-Glucuronate <=> D-Fructuronate (R01482, EC 5.3.1.12). Catalysed by glucuronate isomerase: Ser39006_020870, Ser39006_022275.
- Pyridoxamine <=> Pyridoxal. Pyridoxamine + H2O + Oxygen <=> Pyridoxal + Ammonia + Hydrogen peroxide (R01710, EC 1.4.3.5). Catalysed by pyridoxamine 5'-phosphate oxidase: pdxH (Ser39006_012290).
- Pyridoxine <=> Pyridoxal. Pyridoxine + Oxygen <=> Pyridoxal + Hydrogen peroxide (R01711, EC 1.4.3.5). Catalysed by pyridoxamine 5'-phosphate oxidase: pdxH.
- L-Homoserine <=> O-Phospho-L-homoserine. ATP + L-Homoserine <=> ADP + O-Phospho-L-homoserine (R01771, EC 2.7.1.39). Catalysed by homoserine kinase: Ser39006_005805.
- O-Phospho-L-homoserine <=> L-Threonine. O-Phospho-L-homoserine + H2O <=> L-Threonine + Orthophosphate (R01466, EC 4.2.3.1). Catalysed by threonine synthase: Ser39006_005810.
- L-Homoserine <=> L-Aspartate 4-semialdehyde. L-Homoserine + NAD+ <=> L-Aspartate 4-semialdehyde + NADH + H+ (R01773, EC 1.1.1.3). Catalysed by bifunctional aspartokinase / homoserine dehydrogenase 1: Ser39006_005800; bifunctional aspartokinase / homoserine dehydrogenase 2: metL.
- L-Homoserine <=> L-Aspartate 4-semialdehyde. L-Homoserine + NADP+ <=> L-Aspartate 4-semialdehyde + NADPH + H+ (R01775, EC 1.1.1.3). Catalysed by bifunctional aspartokinase / homoserine dehydrogenase 1: Ser39006_005800; bifunctional aspartokinase / homoserine dehydrogenase 2: metL.
- L-Homoserine <=> O-Succinyl-L-homoserine. Succinyl-CoA + L-Homoserine <=> CoA + O-Succinyl-L-homoserine (R01777, EC 2.3.1.46). Catalysed by homoserine O-succinyltransferase/O-acetyltransferase: Ser39006_004935.
- Pectin <=> Pectate. Pectin + n H2O <=> n Methanol + Pectate (R02362, EC 3.1.1.11). Catalysed by pectinesterase: Ser39006_016485.
- Pectate <=> 4-(4-Deoxy-alpha-D-gluc-4-enuronosyl)-D-galacturonate. Pectate <=> 4-(4-Deoxy-alpha-D-gluc-4-enuronosyl)-D-galacturonate + Pectate (R02361, EC 4.2.2.2, 4.2.2.9). Catalysed by pectate lyase: Ser39006_004330, Ser39006_004335, Ser39006_009005; pectate disaccharide-lyase: Ser39006_014590; pectate disaccharide-lyase: Ser39006_002560.
- 4-(4-Deoxy-alpha-D-gluc-4-enuronosyl)-D-galacturonate <=> 5-Dehydro-4-deoxy-D-glucuronate. 4-(4-Deoxy-alpha-D-gluc-4-enuronosyl)-D-galacturonate <=> 2 5-Dehydro-4-deoxy-D-glucuronate (R04382, EC 4.2.2.6). Catalysed by oligogalacturonide lyase: Ser39006_014695.
- L-Rhamnose <=> L-Rhamnulose (R02437, EC 5.3.1.14). Catalysed by L-rhamnose isomerase: Ser39006_022640.
- L-Rhamnulose <=> L-Rhamnulose 1-phosphate. ATP + L-Rhamnulose <=> ADP + L-Rhamnulose 1-phosphate (R03014, EC 2.7.1.5). Catalysed by rhamnulokinase: Ser39006_022635.
- L-Rhamnulose 1-phosphate <=> (S)-Lactaldehyde + Glycerone phosphate. L-Rhamnulose 1-phosphate <=> Glycerone phosphate + (S)-Lactaldehyde (R02263, EC 4.1.2.19). Catalysed by rhamnulose-1-phosphate aldolase: Ser39006_022645.
- L-Rhamnonate <=> 2-Dehydro-3-deoxy-L-rhamnonate. L-Rhamnonate <=> 2-Dehydro-3-deoxy-L-rhamnonate + H2O (R03774, EC 4.2.1.90). Catalysed by L-rhamnonate dehydratase: Ser39006_021725.
- 2-Dehydro-3-deoxy-L-rhamnonate <=> (S)-Lactaldehyde. 2-Dehydro-3-deoxy-L-rhamnonate <=> (S)-Lactaldehyde + Pyruvate (R02261, EC 4.1.2.53). Catalysed by 2-dehydro-3-deoxy-L-rhamnonate aldolase: Ser39006_021735.
- D-Mannonate <=> D-Fructuronate. D-Mannonate + NAD+ <=> D-Fructuronate + NADH + H+ (R02454, EC 1.1.1.57). Catalysed by fructuronate reductase: Ser39006_020875, Ser39006_021440.
- epsilon-Caprolactone <=> 6-Hydroxyhexanoic acid. epsilon-Caprolactone + H2O <=> 6-Hydroxyhexanoic acid (R03751, EC 3.1.1.17). Catalysed by gluconolactonase: Ser39006_005700.
- N-Succinyl-LL-2,6-diaminoheptanedioate <=> LL-2,6-Diaminoheptanedioate. N-Succinyl-LL-2,6-diaminoheptanedioate + H2O <=> Succinate + LL-2,6-Diaminoheptanedioate (R02734, EC 3.5.1.18). Catalysed by succinyl-diaminopimelate desuccinylase: Ser39006_008130, dapE (Ser39006_018460).
- LL-2,6-Diaminoheptanedioate <=> meso-2,6-Diaminoheptanedioate (R02735, EC 5.1.1.7). Catalysed by diaminopimelate epimerase: Ser39006_004085.
- meso-2,6-Diaminoheptanedioate <=> L-Lysine. meso-2,6-Diaminoheptanedioate <=> L-Lysine + CO2 (R00451, EC 4.1.1.20). Catalysed by diaminopimelate decarboxylase: Ser39006_006715, Ser39006_016230, lysA (Ser39006_017320).
- Oxamate + Carbamoyl phosphate <=> Oxalureate. Carbamoyl phosphate + Oxamate <=> Orthophosphate + Oxalureate (R02937, EC 2.1.3.5). Catalysed by oxamate carbamoyltransferase: Ser39006_007560.
- D-Fructose <=> D-Fructose 1-phosphate. Protein N(pi)-phospho-L-histidine + D-Fructose <=> Protein histidine + D-Fructose 1-phosphate (R03232, EC 2.7.1.202). Catalysed by fructose PTS system EIIA component: Ser39006_000245; fructose PTS system EIIB component: Ser39006_000250; fructose PTS system EIIBC or EIIC component: Ser39006_000255, Ser39006_016125.
- D-Allose <=> D-Allose 6-phosphate. ATP + D-Allose <=> ADP + D-Allose 6-phosphate (R03576, EC 2.7.1.55). Catalysed by allose kinase: Ser39006_010755.
- D-Allose 6-phosphate <=> D-Allulose 6-phosphate (R09030, EC 5.3.1.6). Catalysed by ribose 5-phosphate isomerase B: rpiB.
- D-Allulose 6-phosphate <=> D-Fructose 6-phosphate (R09031, EC 5.1.3.-). Catalysed by D-allulose-6-phosphate 3-epimerase: Ser39006_010750.
- 7-Methyl-3-oxo-6-octenoyl-CoA <=> 5-Methylhex-4-enoyl-CoA + Acetyl-CoA. 7-Methyl-3-oxo-6-octenoyl-CoA + CoA <=> 5-Methylhex-4-enoyl-CoA + Acetyl-CoA (R08091, EC 2.3.1.16). Catalysed by acetyl-CoA acyltransferase: Ser39006_000970, Ser39006_010205.
- (2E)-5-Methylhexa-2,4-dienoyl-CoA <=> 3-Hydroxy-5-methylhex-4-enoyl-CoA. (2E)-5-Methylhexa-2,4-dienoyl-CoA + H2O <=> 3-Hydroxy-5-methylhex-4-enoyl-CoA (R08093, EC 4.2.1.17). Catalysed by 3-hydroxyacyl-CoA dehydrogenase / enoyl-CoA hydratase / 3-hydroxybutyryl-CoA epimerase: Ser39006_010210; 3-hydroxyacyl-CoA dehydrogenase / enoyl-CoA hydratase / 3-hydroxybutyryl-CoA epimerase / enoyl-CoA isomerase: Ser39006_000965.
- 3-Hydroxy-5-methylhex-4-enoyl-CoA <=> 5-Methyl-3-oxo-4-hexenoyl-CoA. 3-Hydroxy-5-methylhex-4-enoyl-CoA + NAD+ <=> 5-Methyl-3-oxo-4-hexenoyl-CoA + NADH + H+ (R08094, EC 1.1.1.35). Catalysed by 3-hydroxyacyl-CoA dehydrogenase / enoyl-CoA hydratase / 3-hydroxybutyryl-CoA epimerase: Ser39006_010210; 3-hydroxyacyl-CoA dehydrogenase / enoyl-CoA hydratase / 3-hydroxybutyryl-CoA epimerase / enoyl-CoA isomerase: Ser39006_000965.
- 5-Methyl-3-oxo-4-hexenoyl-CoA <=> 3-Methylcrotonyl-CoA. 5-Methyl-3-oxo-4-hexenoyl-CoA + CoA <=> 3-Methylcrotonyl-CoA + Acetyl-CoA (R08095, EC 2.3.1.16). Catalysed by acetyl-CoA acyltransferase: Ser39006_000970, Ser39006_010205.
- (S)-4-Hydroxymandelate <=> 4-Hydroxyphenylglyoxylate. (S)-4-Hydroxymandelate + Acceptor <=> 4-Hydroxyphenylglyoxylate + Reduced acceptor (R04160, EC 1.1.99.31). Catalysed by (S)-mandelate dehydrogenase: Ser39006_008175.
- O-Phospho-L-serine <=> 3-Phosphonooxypyruvate. O-Phospho-L-serine + 2-Oxoglutarate <=> 3-Phosphonooxypyruvate + L-Glutamate (R04173, EC 2.6.1.52). Catalysed by phosphoserine aminotransferase: Ser39006_001630, Ser39006_015745.
- 2,3,4,5-Tetrahydrodipicolinate <=> (2S,4S)-4-Hydroxy-2,3,4,5-tetrahydrodipicolinate. 2,3,4,5-Tetrahydrodipicolinate + NAD+ + H2O <=> (2S,4S)-4-Hydroxy-2,3,4,5-tetrahydrodipicolinate + NADH + H+ (R04198, EC 1.17.1.8). Catalysed by 4-hydroxy-tetrahydrodipicolinate reductase: Ser39006_005905.
- 2,3,4,5-Tetrahydrodipicolinate <=> (2S,4S)-4-Hydroxy-2,3,4,5-tetrahydrodipicolinate. 2,3,4,5-Tetrahydrodipicolinate + NADP+ + H2O <=> (2S,4S)-4-Hydroxy-2,3,4,5-tetrahydrodipicolinate + NADPH + H+ (R04199, EC 1.17.1.8). Catalysed by 4-hydroxy-tetrahydrodipicolinate reductase: Ser39006_005905.
- Protoanemonin <=> cis-Acetylacrylate. Protoanemonin + H2O <=> cis-Acetylacrylate (R05510, EC 3.1.1.45). Catalysed by carboxymethylenebutenolidase: Ser39006_001955.
- 2,3,4,5-Tetrahydrodipicolinate <=> N-Succinyl-2-L-amino-6-oxoheptanedioate. Succinyl-CoA + 2,3,4,5-Tetrahydrodipicolinate + H2O <=> CoA + N-Succinyl-2-L-amino-6-oxoheptanedioate (R04365, EC 2.3.1.117). Catalysed by 2,3,4,5-tetrahydropyridine-2,6-dicarboxylate N-succinyltransferase: dapD (Ser39006_019510).
- N-Succinyl-LL-2,6-diaminoheptanedioate <=> N-Succinyl-2-L-amino-6-oxoheptanedioate. N-Succinyl-LL-2,6-diaminoheptanedioate + 2-Oxoglutarate <=> N-Succinyl-2-L-amino-6-oxoheptanedioate + L-Glutamate (R04475, EC 2.6.1.17). Catalysed by acetylornithine/N-succinyldiaminopimelate aminotransferase: Ser39006_004465; N-succinyldiaminopimelate aminotransferase: Ser39006_015160.
- (1E,3E)-4-Hydroxybuta-1,3-diene-1,2,4-tricarboxylate <=> (1E)-4-Oxobut-1-ene-1,2,4-tricarboxylate. (1E)-4-Oxobut-1-ene-1,2,4-tricarboxylate <=> (1E,3E)-4-Hydroxybuta-1,3-diene-1,2,4-tricarboxylate (R07839, EC 5.3.2.8). Catalysed by 4-oxalomesaconate tautomerase: Ser39006_020450.
- cis-4-Carboxymethylenebut-2-en-4-olide <=> 2-Maleylacetate. cis-4-Carboxymethylenebut-2-en-4-olide + H2O <=> 2-Maleylacetate (R03893, EC 3.1.1.45). Catalysed by carboxymethylenebutenolidase: Ser39006_001955.
- Chloroacetaldehyde <=> Chloroacetic acid. Chloroacetaldehyde + NAD+ + H2O <=> Chloroacetic acid + NADH + H+ (R05286, EC 1.2.1.3). Catalysed by aldehyde dehydrogenase (NAD+): Ser39006_009205, Ser39006_017115, Ser39006_022070.
- Chloroacetic acid <=> Glycolate. Chloroacetic acid + H2O <=> Glycolate + Hydrochloric acid (R05287, EC 3.8.1.2). Catalysed by 2-haloacid dehalogenase: Ser39006_017110.
- trans-3-Chloro-2-propene-1-ol <=> trans-3-Chloroallyl aldehyde. trans-3-Chloro-2-propene-1-ol + NAD+ <=> trans-3-Chloroallyl aldehyde + NADH + H+ (R05233, EC 1.1.1.1). Catalysed by S-(hydroxymethyl)glutathione dehydrogenase / alcohol dehydrogenase: Ser39006_016060; acetaldehyde dehydrogenase / alcohol dehydrogenase: Ser39006_013955; alcohol dehydrogenase: Ser39006_016865.
- trans-3-Chloroallyl aldehyde <=> trans-3-Chloroacrylic acid. trans-3-Chloroallyl aldehyde + H2O <=> trans-3-Chloroacrylic acid + 2 H+ (R05237, EC 1.2.1.3). Catalysed by aldehyde dehydrogenase (NAD+): Ser39006_009205, Ser39006_017115, Ser39006_022070.
- cis-3-Chloro-2-propene-1-ol <=> cis-3-Chloroallyl aldehyde. cis-3-Chloro-2-propene-1-ol + NAD+ <=> cis-3-Chloroallyl aldehyde + NADH + H+ (R05234, EC 1.1.1.1). Catalysed by S-(hydroxymethyl)glutathione dehydrogenase / alcohol dehydrogenase: Ser39006_016060; acetaldehyde dehydrogenase / alcohol dehydrogenase: Ser39006_013955; alcohol dehydrogenase: Ser39006_016865.
- cis-3-Chloroallyl aldehyde <=> cis-3-Chloroacrylic acid. cis-3-Chloroallyl aldehyde + H2O <=> cis-3-Chloroacrylic acid + 2 H+ (R05238, EC 1.2.1.3). Catalysed by aldehyde dehydrogenase (NAD+): Ser39006_009205, Ser39006_017115, Ser39006_022070.
- Benzoylacetyl-CoA <=> Benzoyl-CoA. Benzoylacetyl-CoA + CoA <=> Benzoyl-CoA + Acetyl-CoA (R05506, EC 2.3.1.16). Catalysed by acetyl-CoA acyltransferase: Ser39006_000970, Ser39006_010205.
- 3-(2,3-Dihydroxyphenyl)propanoate <=> 2-Hydroxy-6-oxonona-2,4-diene-1,9-dioate. 3-(2,3-Dihydroxyphenyl)propanoate + Oxygen <=> 2-Hydroxy-6-oxonona-2,4-diene-1,9-dioate (R04376, EC 1.13.11.16). Catalysed by 2,3-dihydroxyphenylpropionate 1,2-dioxygenase: mhpB.
- 3-(3-Hydroxyphenyl)propanoic acid <=> 3-(2,3-Dihydroxyphenyl)propanoate. 3-(3-Hydroxyphenyl)propanoic acid + Oxygen + NADH + H+ <=> 3-(2,3-Dihydroxyphenyl)propanoate + H2O + NAD+ (R06786, EC 1.14.13.127). Catalysed by 3-(3-hydroxy-phenyl)propionate hydroxylase: mhpA.
- cis-2-Chloro-4-carboxymethylenebut-2-en-1,4-olide <=> 2-Chloromaleylacetate. cis-2-Chloro-4-carboxymethylenebut-2-en-1,4-olide + H2O <=> 2-Chloromaleylacetate (R05511, EC 3.1.1.45). Catalysed by carboxymethylenebutenolidase: Ser39006_001955.
- trans-4-Carboxymethylenebut-2-en-4-olide <=> 2-Maleylacetate. trans-4-Carboxymethylenebut-2-en-4-olide + H2O <=> 2-Maleylacetate (R06838, EC 3.1.1.45). Catalysed by carboxymethylenebutenolidase: Ser39006_001955.
- Urea-1-carboxylate <=> CO2. Urea-1-carboxylate + H2O <=> 2 CO2 + 2 Ammonia (R00005, EC 3.5.1.54). Catalysed by allophanate hydrolase: atzF (Ser39006_007510).
- D-Mannonate <=> 2-Dehydro-3-deoxy-D-gluconate. D-Mannonate <=> 2-Dehydro-3-deoxy-D-gluconate + H2O (R05606, EC 4.2.1.8). Catalysed by mannonate dehydratase: uxuA (Ser39006_002970); mannonate dehydratase: Ser39006_020900.
- N-Cyclohexylformamide <=> Cyclohexyl isocyanide. N-Cyclohexylformamide <=> Cyclohexyl isocyanide + H2O (R05771, EC 4.2.1.103). Catalysed by cyclohexyl-isocyanide hydratase: Ser39006_016470.
- 2,5-Dichloro-carboxymethylenebut-2-en-4-olide <=> 2,5-Dichloro-4-oxohex-2-enedioate. 2,5-Dichloro-carboxymethylenebut-2-en-4-olide + H2O <=> 2,5-Dichloro-4-oxohex-2-enedioate (R06835, EC 3.1.1.45). Catalysed by carboxymethylenebutenolidase: Ser39006_001955.
- 1-Hydroxymethylnaphthalene <=> 1-Naphthaldehyde. 1-Hydroxymethylnaphthalene + NAD+ <=> 1-Naphthaldehyde + NADH + H+ (R06917, EC 1.1.1.1). Catalysed by S-(hydroxymethyl)glutathione dehydrogenase / alcohol dehydrogenase: Ser39006_016060; acetaldehyde dehydrogenase / alcohol dehydrogenase: Ser39006_013955; alcohol dehydrogenase: Ser39006_016865.
- (2-Naphthyl)methanol <=> 2-Naphthaldehyde. (2-Naphthyl)methanol + NAD+ <=> 2-Naphthaldehyde + NADH + H+ (R06927, EC 1.1.1.1). Catalysed by S-(hydroxymethyl)glutathione dehydrogenase / alcohol dehydrogenase: Ser39006_016060; acetaldehyde dehydrogenase / alcohol dehydrogenase: Ser39006_013955; alcohol dehydrogenase: Ser39006_016865.
- 2-Phenylacetamide <=> Phenylacetic acid. 2-Phenylacetamide + H2O <=> Phenylacetic acid + Ammonia (R02540, EC 3.5.1.4). Catalysed by amidase: Ser39006_001185, Ser39006_007065.
- (S)-Mandelate <=> alpha-Oxo-benzeneacetic acid. (S)-Mandelate + FMN <=> alpha-Oxo-benzeneacetic acid + Reduced FMN (R07664, EC 1.1.99.31). Catalysed by (S)-mandelate dehydrogenase: Ser39006_008175.
- 3-Hydroxy-5-oxohexanoate <=> 3-Hydroxy-5-oxohexanoyl-CoA. 3-Hydroxy-5-oxohexanoate + Acetyl-CoA <=> 3-Hydroxy-5-oxohexanoyl-CoA + Acetate (R07832, EC 2.8.3.8). Catalysed by acetate CoA/acetoacetate CoA-transferase alpha subunit: Ser39006_018495; acetate CoA/acetoacetate CoA-transferase beta subunit: Ser39006_018500; acetate CoA-transferase: Ser39006_011070.
- Benzamide <=> Benzoate. Benzamide + H2O <=> Benzoate + Ammonia (R05590, EC 3.5.1.4). Catalysed by amidase: Ser39006_001185, Ser39006_007065.
- Trinitrotoluene <=> 4-Hydroxylamino-2,6-dinitrotoluene. Trinitrotoluene + 2 NADPH + 2 H+ <=> 4-Hydroxylamino-2,6-dinitrotoluene + 2 NADP+ + H2O (R08014, EC 1.-.-.-). Catalysed by nitroreductase: Ser39006_015985; nitroreductase / dihydropteridine reductase: Ser39006_019370; N-ethylmaleimide reductase: Ser39006_016420.
- 2,4-Diamino-6-nitrotoluene <=> 2,4-Diamino-6-hydroxylaminotoluene (R08034, EC 1.12.99.6). Catalysed by hydrogenase large subunit: Ser39006_010635; hydrogenase small subunit: Ser39006_010620.
- Trinitrotoluene <=> 4-Hydroxylamino-2,6-dinitrotoluene. Trinitrotoluene + 2 NADH + 2 H+ <=> 4-Hydroxylamino-2,6-dinitrotoluene + 2 NAD+ + H2O (R08017, EC 1.-.-.-). Catalysed by nitroreductase: Ser39006_015985; nitroreductase / dihydropteridine reductase: Ser39006_019370; N-ethylmaleimide reductase: Ser39006_016420.
- Trinitrotoluene <=> 2-Hydroxylamino-4,6-dinitrotoluene. Trinitrotoluene + 2 NADH + 2 H+ <=> 2-Hydroxylamino-4,6-dinitrotoluene + 2 NAD+ + H2O (R08042, EC 1.-.-.-). Catalysed by nitroreductase: Ser39006_015985; nitroreductase / dihydropteridine reductase: Ser39006_019370; N-ethylmaleimide reductase: Ser39006_016420.
- 5-Fluoromuconolactone <=> 2-Maleylacetate. 5-Fluoromuconolactone + H2O <=> 2-Maleylacetate + Hydrofluoric acid (R08120, EC 3.1.1.45). Catalysed by carboxymethylenebutenolidase: Ser39006_001955.
- 4-Fluoromuconolactone <=> 2-Maleylacetate. 4-Fluoromuconolactone + H2O <=> 2-Maleylacetate + Hydrofluoric acid (R08121, EC 3.1.1.45). Catalysed by carboxymethylenebutenolidase: Ser39006_001955.
- 2,3,5-Trichlorodienelactone <=> 2,3,5-Trichloromaleylacetate. 2,3,5-Trichlorodienelactone + H2O <=> 2,3,5-Trichloromaleylacetate (R09136, EC 3.1.1.45). Catalysed by carboxymethylenebutenolidase: Ser39006_001955.
- 3-Chloro-2-methyldienelactone <=> 3-Chloro-2-methylmaleylacetate. 3-Chloro-2-methyldienelactone + H2O <=> 3-Chloro-2-methylmaleylacetate (R09220, EC 3.1.1.45). Catalysed by carboxymethylenebutenolidase: Ser39006_001955.
- 2-Chloro-5-methyl-cis-dienelactone <=> 2-Chloro-5-methylmaleylacetate. 2-Chloro-5-methyl-cis-dienelactone + H2O <=> 2-Chloro-5-methylmaleylacetate (R09222, EC 3.1.1.45). Catalysed by carboxymethylenebutenolidase: Ser39006_001955.
- Gallate <=> (1E)-4-Oxobut-1-ene-1,2,4-tricarboxylate. Gallate + Oxygen <=> (1E)-4-Oxobut-1-ene-1,2,4-tricarboxylate (R09565, EC 1.13.11.57). Catalysed by gallate dioxygenase: Ser39006_020425.
- 1D-chiro-Inositol <=> 1-Keto-D-chiro-inositol. 1D-chiro-Inositol + NAD+ <=> 1-Keto-D-chiro-inositol + NADH + H+ (R09951, EC 1.1.1.369). Catalysed by myo-inositol 2-dehydrogenase / D-chiro-inositol 1-dehydrogenase: iolG.
- Oxamate <=> Ammonia + Oxalate. Oxamate + H2O <=> Oxalate + Ammonia (R11617, EC 3.5.1.126). Catalysed by oxamate amidohydrolase: Ser39006_007570.
- 3,24-Dioxocholest-4-en-26-oyl-CoA <=> 3-Oxochol-4-en-24-oyl-CoA. 3,24-Dioxocholest-4-en-26-oyl-CoA + CoA <=> 3-Oxochol-4-en-24-oyl-CoA + Propanoyl-CoA (R13467, EC 2.3.1.16). Catalysed by acetyl-CoA acyltransferase: Ser39006_000970, Ser39006_010205.
- 3,22-Dioxochol-4-en-24-oyl-CoA <=> 3-Oxopregnene-20-carboxyl-CoA. 3,22-Dioxochol-4-en-24-oyl-CoA + CoA <=> 3-Oxopregnene-20-carboxyl-CoA + Acetyl-CoA (R13471, EC 2.3.1.16). Catalysed by acetyl-CoA acyltransferase: Ser39006_000970, Ser39006_010205.
- 3-[(3aS,4S,5R,7aS)-5-Hydroxy-7a-methyl-1-oxooctahydro-1H-inden-4-yl]-3-oxopropanoyl-CoA <=> (3aS,4S,5R,7aS)-5-Hydroxy-7a-methyl-1-oxooctahydro-1H-indene-4-carboxyl-CoA + Acetyl-CoA. 3-[(3aS,4S,5R,7aS)-5-Hydroxy-7a-methyl-1-oxooctahydro-1H-inden-4-yl]-3-oxopropanoyl-CoA + CoA <=> (3aS,4S,5R,7aS)-5-Hydroxy-7a-methyl-1-oxooctahydro-1H-indene-4-carboxyl-CoA + Acetyl-CoA (R13479, EC 2.3.1.16). Catalysed by acetyl-CoA acyltransferase: Ser39006_000970, Ser39006_010205.
- 9-Carboxy-6-methyl-3,7-dioxononanoyl-CoA <=> 7-Carboxy-4-methyl-5-oxoheptanoyl-CoA. 9-Carboxy-6-methyl-3,7-dioxononanoyl-CoA + CoA <=> 7-Carboxy-4-methyl-5-oxoheptanoyl-CoA + Acetyl-CoA (R13483, EC 2.3.1.16). Catalysed by acetyl-CoA acyltransferase: Ser39006_000970, Ser39006_010205.
- Guanidine <=> Carboxyguanidine. ATP + Guanidine + HCO3- <=> ADP + Orthophosphate + Carboxyguanidine (R13626, EC 6.3.4.26). Catalysed by urea/guanidine carboxylase: uca (Ser39006_001450), Ser39006_016505.
- Carboxyguanidine <=> Urea-1-carboxylate. Carboxyguanidine + H2O <=> Urea-1-carboxylate + Ammonia (R13628, EC 3.5.1.140). Catalysed by carboxyguanidine deiminase: Ser39006_001440; carboxyguanidine deiminase: Ser39006_001445.

## Other genes on the map
- Ser39006_014580: 5-dehydro-4-deoxy-D-glucuronate isomerase [K01815; EC 5.3.1.17]
- fdx (Ser39006_009085): ISC system 2Fe-2S type ferredoxin [K04755]
- Ser39006_014575: pectin degradation protein kdgF [K26933; EC 4.2.99.25]

## Modules complete in this genome
- Pentose phosphate pathway (Pentose phosphate cycle) (M00004)
- Pentose phosphate pathway, oxidative phase, glucose-6P => ribulose-5P (M00006)
- Pentose phosphate pathway, non-oxidative phase, fructose-6P => ribose-5P (M00007)
- Entner-Doudoroff pathway, glucose-6P => glyceraldehyde-3P + pyruvate (M00008)
- Assimilatory sulfate reduction, sulfate => H2S (M00176)
- Trans-cinnamate degradation, trans-cinnamate => acetyl-CoA (M00545)
- Ascorbate degradation, ascorbate => D-xylulose-5P (M00550)
- Assimilatory nitrate reduction, nitrate => ammonia (M00531)
- Galacturonate degradation, bacteria, galacturonate => pyruvate + glyceraldehyde-3P (M00631)
- Phosphate acetyltransferase-acetate kinase pathway, acetyl-CoA => acetate (M00579)
- CAM (Crassulacean acid metabolism), dark (M00168)
- Nitrogen fixation, nitrogen => ammonia (M00175)

## Related pathways
- Glycolysis / Gluconeogenesis; Citrate cycle (TCA cycle); Pentose phosphate pathway; Fructose and mannose metabolism; Ascorbate and aldarate metabolism; Purine metabolism; Glycine, serine and threonine metabolism; Lysine biosynthesis; Lysine degradation; Tyrosine metabolism; Phenylalanine metabolism; Chlorocyclohexane and chlorobenzene degradation; Benzoate degradation; Fluorobenzoate degradation; Phosphonate and phosphinate metabolism; Inositol phosphate metabolism; Pyruvate metabolism; Dioxin degradation; Xylene degradation; Toluene degradation; Polycyclic aromatic hydrocarbon degradation; Chloroalkane and chloroalkene degradation; Naphthalene degradation; Aminobenzoate degradation; Glyoxylate and dicarboxylate metabolism; Nitrotoluene degradation; Styrene degradation; Methane metabolism; Carbon fixation by Calvin cycle; Other carbon fixation pathways; Vitamin B6 metabolism; Nicotinate and nicotinamide metabolism; Atrazine degradation; Limonene degradation; Pinene, camphor and geraniol degradation; Nitrogen metabolism; Sulfur metabolism; Caprolactam degradation
